Pathway: C5-Branched dibasic acid metabolism - Agarivorans sp. B2Z047
KEGG pathway agq00660
Organism: Agarivorans sp. B2Z047 (Prokaryotes > Bacteria > other Gammaproteobacteria > Agarivorans)
Projected from a reference pathway through KEGG orthologs, so not all of it need apply to this organism.
Class: Metabolism > Carbohydrate metabolism

Isoleucine biosynthesis, pyruvate => 2-oxobutanoate (module M00535, complete in this genome):
1) Pyruvate => (R)-2-Methylmalate. Acetyl-CoA + Pyruvate + H2O <=> (R)-2-Methylmalate + CoA (R07399, EC 2.3.3.21). Catalysed by (R)-citramalate synthase: LQZ07_11360.
2) (R)-2-Methylmalate <=> 2-Methylmaleate. (R)-2-Methylmalate <=> 2-Methylmaleate + H2O (R03896, EC 4.2.1.35). Catalysed by 3-isopropylmalate/(R)-2-methylmalate dehydratase large subunit: leuC (LQZ07_11370); 3-isopropylmalate/(R)-2-methylmalate dehydratase small subunit: leuD (LQZ07_11365).
3) 2-Methylmaleate <=> D-erythro-3-Methylmalate. 2-Methylmaleate + H2O <=> D-erythro-3-Methylmalate (R03898, EC 4.2.1.35). Catalysed by 3-isopropylmalate/(R)-2-methylmalate dehydratase large subunit: leuC; 3-isopropylmalate/(R)-2-methylmalate dehydratase small subunit: leuD.
4) D-erythro-3-Methylmalate <=> 2-Oxobutanoate. 2-Oxobutanoate + CO2 + NADH + H+ <=> D-erythro-3-Methylmalate + NAD+ (R00994, EC 1.1.1.85). Catalysed by 3-isopropylmalate dehydrogenase: LQZ07_05775, leuB (LQZ07_15295), LQZ07_24000.

Further reactions:
* Pyruvate => (S)-2-Acetolactate. (S)-2-Acetolactate + CO2 <=> 2 Pyruvate (R00226, EC 2.2.1.6). Catalysed by acetolactate synthase I/II/III large subunit: ilvG (LQZ07_03130), LQZ07_04715; acetolactate synthase I/III small subunit: ilvN (LQZ07_04720); acetolactate synthase II small subunit: ilvM (LQZ07_03125).
* Itaconate <=> Itaconyl-CoA. ATP + Itaconate + CoA <=> ADP + Orthophosphate + Itaconyl-CoA (R02404, EC 6.2.1.5). Catalysed by succinyl-CoA synthetase alpha subunit: sucD (LQZ07_14970); succinyl-CoA synthetase beta subunit: sucC (LQZ07_14975).

Modules complete in this genome:
* Isoleucine biosynthesis, pyruvate => 2-oxobutanoate (M00535)
